One subsystem of Path2Models BMID000000140500, a genome-scale metabolic model of Bacillus cereus var. anthracis (strain CI): 6 reactions and 7 genes.
The model assigns no subsystems; reactions are grouped by the KEGG pathway of their KEGG reaction, so a group may be only a fragment of its pathway. Arrows are two-way because the pipeline did not curate directions.

reaction | equation | compartment | EC | gene rule | PMID
Phosphonoacetate phosphonohydrolase | H2O + hydrogen phosphonatoacetate(2-) <-> H(+) + acetate + phosphate | intracellular | 3.11.1.2 | BACI_c49500 | -
acetyl-CoA:demethylphosphinothricin N-acetyltransferase | H(+) + CoA + N-acetyl demethylphosphinothricin <-> acetyl-CoA(4-) + demethyl-phosphinothricin | intracellular | 2.3.1.- | BACI_c27730 | -
(2-Aminoethyl)phosphonate:pyruvate aminotransferase | (2-aminoethyl)phosphonic acid zwitterion + pyruvate <-> L-alanine zwitterion + phosphonoacetaldehyde | intracellular | 2.6.1.37 | BACI_c13610 or MetaCyc_GHO7_1333_MONOMER | -
2-Phosphonoacetaldehyde phosphonohydrolase | H2O + phosphonoacetaldehyde <-> H(+) + acetaldehyde + phosphate | intracellular | 3.11.1.1 | BACI_c13600 or MetaCyc_GHO7_1332_MONOMER | -
1-carboxyvinyl carboxyphosphonate phosphorylmutase | 1-carboxylatovinyl carboxylatophosphonate(3-) <-> carboxyphosphinopyruvate | intracellular | 2.7.8.23 | MetaCyc_GHO7_2248_MONOMER | -
carboxyphosphonopyruvate carboxy-lyase | H(+) + carboxyphosphinopyruvate <-> CO(2) + 3-[hydroxy(oxido)phosphoranyl]pyruvate(2-) | intracellular | 2.7.8.23 | MetaCyc_GHO7_2248_MONOMER | -

Subsystem: Phosphonate and phosphinate metabolism